Biosynthesis of nucleotide sugars - Methanogenium organophilum
KEGG pathway mou01250
Organism: Methanogenium organophilum (Prokaryotes > Archaea > Methanobacteriota > Methanogenium)
Projected from a reference pathway through KEGG orthologs, so not all of it need apply to this organism.
Class: Pathway map

dTDP-L-Rha biosynthesis, Glc-1P => dTDP-L-Rha (module M00793, complete in this genome):
Step 1: D-Glucose 1-phosphate => dTDP-glucose. dTTP + D-Glucose 1-phosphate <=> Diphosphate + dTDP-glucose (R02328, EC 2.7.7.24). Catalysed by glucose-1-phosphate thymidylyltransferase: OU421_07655, OU421_10495, OU421_12285; UDP-N-acetylglucosamine diphosphorylase / glucose-1-phosphate thymidylyltransferase / UDP-N-acetylgalactosamine diphosphorylase / glucosamine-1-phosphate N-acetyltransferase / galactosamine-1-phosphate N-acetyltransferase: OU421_07650.
Step 2: dTDP-glucose => dTDP-4-oxo-6-deoxy-D-glucose. dTDP-glucose <=> dTDP-4-oxo-6-deoxy-D-glucose + H2O (R06513, EC 4.2.1.46). Catalysed by dTDP-glucose 4,6-dehydratase: rfbB (OU421_10485), rfbB (OU421_12295).
Step 3: dTDP-4-oxo-6-deoxy-D-glucose <=> dTDP-4-dehydro-beta-L-rhamnose (R06514, EC 5.1.3.13). Catalysed by dTDP-4-dehydrorhamnose 3,5-epimerase: OU421_10480, OU421_12300.
Step 4: dTDP-4-dehydro-beta-L-rhamnose => dTDP-L-rhamnose. dTDP-L-rhamnose + NADP+ <=> dTDP-4-dehydro-beta-L-rhamnose + NADPH + H+ (R02777, EC 1.1.1.133). Catalysed by dTDP-4-dehydrorhamnose reductase: rfbD (OU421_10490), rfbD (OU421_12290).

UDP-GlcNAc biosynthesis, prokaryotes, Fru-6P => UDP-GlcNAc (module M00909, complete in this genome):
Step 1: D-Fructose 6-phosphate => D-Glucosamine 6-phosphate. L-Glutamine + D-Fructose 6-phosphate <=> L-Glutamate + D-Glucosamine 6-phosphate (R00768, EC 2.6.1.16). Catalysed by glutamine---fructose-6-phosphate transaminase (isomerizing): glmS (OU421_07660).
Step 2: D-Glucosamine 6-phosphate => alpha-D-Glucosamine 1-phosphate. alpha-D-Glucosamine 1-phosphate <=> D-Glucosamine 6-phosphate (R02060, EC 5.4.2.10). Catalysed by phosphoglucosamine mutase: OU421_07645.
Step 3: alpha-D-Glucosamine 1-phosphate => N-Acetyl-alpha-D-glucosamine 1-phosphate. Acetyl-CoA + alpha-D-Glucosamine 1-phosphate <=> CoA + N-Acetyl-alpha-D-glucosamine 1-phosphate (R05332, EC 2.3.1.157). Catalysed by UDP-N-acetylglucosamine diphosphorylase / glucose-1-phosphate thymidylyltransferase / UDP-N-acetylgalactosamine diphosphorylase / glucosamine-1-phosphate N-acetyltransferase / galactosamine-1-phosphate N-acetyltransferase: OU421_07650.
Step 4: N-Acetyl-alpha-D-glucosamine 1-phosphate => UDP-N-acetyl-alpha-D-glucosamine. UTP + N-Acetyl-alpha-D-glucosamine 1-phosphate <=> Diphosphate + UDP-N-acetyl-alpha-D-glucosamine (R00416, EC 2.7.7.23). Catalysed by UDP-N-acetylglucosamine diphosphorylase / glucose-1-phosphate thymidylyltransferase / UDP-N-acetylgalactosamine diphosphorylase / glucosamine-1-phosphate N-acetyltransferase / galactosamine-1-phosphate N-acetyltransferase: OU421_07650.

GDP-Man biosynthesis, Fru-6P => GDP-Man (module M01000, complete in this genome):
Step 1: D-Fructose 6-phosphate <=> D-Mannose 6-phosphate. D-Mannose 6-phosphate <=> D-Fructose 6-phosphate (R00772, EC 5.3.1.8). Catalysed by mannose-1-phosphate guanylyltransferase / mannose-6-phosphate isomerase: OU421_10430.
Step 2: D-Mannose 6-phosphate <=> D-Mannose 1-phosphate (R01818, EC 5.4.2.8). Catalysed by phosphomannomutase / phosphoglucomutase: glmM (OU421_09645).
Step 3: D-Mannose 1-phosphate => GDP-mannose. GTP + D-Mannose 1-phosphate <=> Diphosphate + GDP-mannose (R00885, EC 2.7.7.13). Catalysed by mannose-1-phosphate guanylyltransferase: OU421_09905; mannose-1-phosphate guanylyltransferase / mannose-6-phosphate isomerase: OU421_10430.

UDP-GalNAc biosynthesis, Fru-6P => UDP-GalNAc (module M01002, partly present):
Step 1: D-Fructose 6-phosphate => D-Glucosamine 6-phosphate. Reaction R00768 (glmS), as in step 1 of module M00909.
Step 2: D-Glucosamine 6-phosphate <=> D-Galactosamine 6-phosphate. Reaction R12220. No gene is listed for this step.
Step 3: D-Galactosamine 6-phosphate => alpha-D-Galactosamine 1-phosphate. Reaction R12221. No gene is listed for this step.
Step 4: alpha-D-Galactosamine 1-phosphate => N-Acetyl-alpha-D-galactosamine 1-phosphate. Acetyl-CoA + alpha-D-Galactosamine 1-phosphate <=> CoA + N-Acetyl-alpha-D-galactosamine 1-phosphate (R12242, EC 2.3.1.276). Catalysed by UDP-N-acetylglucosamine diphosphorylase / glucose-1-phosphate thymidylyltransferase / UDP-N-acetylgalactosamine diphosphorylase / glucosamine-1-phosphate N-acetyltransferase / galactosamine-1-phosphate N-acetyltransferase: OU421_07650.
Step 5: N-Acetyl-alpha-D-galactosamine 1-phosphate => UDP-N-acetyl-D-galactosamine. UTP + N-Acetyl-alpha-D-galactosamine 1-phosphate <=> Diphosphate + UDP-N-acetyl-D-galactosamine (R10183, EC 2.7.7.83). Catalysed by UDP-N-acetylglucosamine diphosphorylase / glucose-1-phosphate thymidylyltransferase / UDP-N-acetylgalactosamine diphosphorylase / glucosamine-1-phosphate N-acetyltransferase / galactosamine-1-phosphate N-acetyltransferase: OU421_07650.

UDP-Glc biosynthesis, Glc => UDP-Glc (module M00549, partly present):
Step 1: alpha-D-Glucose => alpha-D-Glucose 6-phosphate. Reaction R01786 or R02189. No gene is listed for this step.
Step 2: alpha-D-Glucose 6-phosphate => D-Glucose 1-phosphate. D-Glucose 1-phosphate <=> alpha-D-Glucose 6-phosphate (R00959, EC 5.4.2.2). Catalysed by phosphomannomutase / phosphoglucomutase: glmM.
Step 3: D-Glucose 1-phosphate => UDP-glucose. UTP + D-Glucose 1-phosphate <=> Diphosphate + UDP-glucose (R00289, EC 2.7.7.9). Catalysed by UTP--glucose-1-phosphate uridylyltransferase: OU421_12390.

Further reactions:
* UDP-N-acetyl-alpha-D-glucosamine => UDP-N-acetyl-2-amino-2-deoxy-D-glucuronate. UDP-N-acetyl-alpha-D-glucosamine + 2 NAD+ + H2O <=> UDP-N-acetyl-2-amino-2-deoxy-D-glucuronate + 2 NADH + 2 H+ (R00421, EC 1.1.1.136). Catalysed by UDP-N-acetyl-D-glucosamine dehydrogenase: OU421_07665.
* UDP-2,3-diacetamido-2,3-dideoxy-alpha-D-glucuronate <=> UDP-2,3-diacetamido-2,3-dideoxy-alpha-D-mannuronate (R09600, EC 5.1.3.23). Catalysed by UDP-GlcNAc3NAcA epimerase: wecB (OU421_12420).
* dTDP-4-oxo-6-deoxy-D-glucose => dTDP-4-amino-4,6-dideoxy-D-galactose. dTDP-4-amino-4,6-dideoxy-D-galactose + 2-Oxoglutarate <=> dTDP-4-oxo-6-deoxy-D-glucose + L-Glutamate (R04438, EC 2.6.1.59). Catalysed by dTDP-4-amino-4,6-dideoxygalactose transaminase: rffA (OU421_12480).
* UDP-glucose => UDP-glucuronate. UDP-glucose + H2O + 2 NAD+ <=> UDP-glucuronate + 2 NADH + 2 H+ (R00286, EC 1.1.1.22). Catalysed by UDPglucose 6-dehydrogenase: OU421_12385.
* UDP-N-acetyl-D-mannosamine => UDP-N-acetyl-D-mannosaminouronate. UDP-N-acetyl-D-mannosamine + 2 NAD+ + H2O <=> UDP-N-acetyl-D-mannosaminouronate + 2 NADH + 2 H+ (R03317, EC 1.1.1.336). Catalysed by UDP-N-acetyl-D-mannosaminuronic acid dehydrogenase: OU421_00430.
* UDP-glucose <=> UDP-alpha-D-galactose (R00291, EC 5.1.3.2). Catalysed by UDP-glucose 4-epimerase: OU421_09245.

Modules complete in this genome:
* dTDP-L-Rha biosynthesis, Glc-1P => dTDP-L-Rha (M00793)
* UDP-GlcNAc biosynthesis, prokaryotes, Fru-6P => UDP-GlcNAc (M00909)
* GDP-Man biosynthesis, Fru-6P => GDP-Man (M01000)
